blankName (saracardoso/Metabolic_Models): Fatty acid oxidation (part 2 of 3)
Organism: Homo sapiens
455 reactions and 65 genes.

reaction | equation | compartment | EC | gene rule | PMID
MAR06586: Transport of (S)-3-Hydroxytetradecanoyl Coenzyme A from Mitochondria into the Cytosol | (S)-3-hydroxytetradecanoyl-CoA [mitochondria] ⇌ (S)-3-hydroxytetradecanoyl-CoA [cytosol] | several | - | DBI | 20511713, 11859412, 16908521, 8001684
MAR05329: Fatty Acid Beta Oxidation (C16->C16Oh), Mitochondrial | FAD + H2O + palmitoyl-CoA → FADH2 + 3-Hydroxyhexadecanoyl Coenzyme A | mitochondria | - | ACADVL and HADHA | 9510849, 10657369
MAR06491: Transport of 3-Hydroxyhexadecanoylcoa from Mitochondria into the Cytosol | 3-Hydroxyhexadecanoyl Coenzyme A [mitochondria] ⇌ 3-Hydroxyhexadecanoyl Coenzyme A [cytosol] | several | - | DBI | 20511713, 11859412, 16908521, 8001684
MAR05371: Fatty Acid Beta Oxidation (C18->C18Oh), Mitochondrial | FAD + H2O + stearoyl-CoA → FADH2 + (S)-3-Hydroxyoctadecanoyl Coenzyme A | mitochondria | - | ACADVL and HADHA | 11751554
MAR06528: Transport of (S)-3-Hydroxyoctadecanoyl Coenzyme A from Mitochondria into the Cytosol | (S)-3-Hydroxyoctadecanoyl Coenzyme A [mitochondria] ⇌ (S)-3-Hydroxyoctadecanoyl Coenzyme A [cytosol] | several | - | DBI | 20511713, 11859412, 16908521, 8001684
MAR00874: Beta Oxidation of Fatty Acid | CoA + dihomo-gamma-linolenoyl-CoA + FAD + H2O + NAD+ → acetyl-CoA + FADH2 + gamma-linolenoyl-CoA + H+ + NADH | mitochondria | 4.2.1.74 | ACADM or ACADS | -
MAR00799: Beta Oxidation of Fatty Acid | 5 CoA + gamma-linolenoyl-CoA + 5 H2O + 5 NAD+ + 2 O2 → 5 acetyl-CoA + 5 H+ + 2 H2O2 + 5 NADH + octanoyl-CoA | mitochondria | 4.2.1.74 | ACADM or ACADS | -
MAR05358: Fatty Acid Beta Oxidation (C18:3->C16:3), Mitochondrial | CoA + FAD + gamma-linolenoyl-CoA + H2O + NAD+ → acetyl-CoA + FADH2 + H+ + NADH + 4,7,10-Hexadecatrienoyl Coenzyme A | mitochondria | - | ACADVL and HADHA and HADHB | 20195903, 20490924, 17143551
MAR05195: Fatty Acid Beta Oxidation (C16:3->C16:4), Mitochondrial | FAD + 4,7,10-Hexadecatrienoyl Coenzyme A → FADH2 + 2,4,7,10-Hexadecatetraenoyl Coenzyme A | mitochondria | - | ACADVL | 17374501
MAR05302: Fatty Acid Beta Oxidation (C16:4->C16:3), Mitochondrial | H+ + NADPH + 2,4,7,10-Hexadecatetraenoyl Coenzyme A → NADP+ + 3,7,10-Hexadecatrienoyl Coenzyme A | mitochondria | - | DECR1 | 7818482
MAR05229: Isomerization (C16:3), Mitochondrial | 3,7,10-Hexadecatrienoyl Coenzyme A → 2,7,10-Hexadecatrienoyl Coenzyme A | mitochondria | - | ECI1 | 15351645
MAR05208: Fatty Acid Beta Oxidation (C16:3->C14:2), Mitochondrial | CoA + H2O + NAD+ + 2,7,10-Hexadecatrienoyl Coenzyme A → acetyl-CoA + H+ + NADH + 5,8-Tetradecadienoyl Coenzyme A | mitochondria | - | HADHA and HADHB | 20195903, 20490924, 17143551
MAR05123: Fatty Acid Beta Oxidation (C14:2->C12:2), Mitochondrial | CoA + FAD + H2O + NAD+ + 5,8-Tetradecadienoyl Coenzyme A → acetyl-CoA + FADH2 + H+ + NADH + 3,6-Dodecadienoyl Coenzyme A | mitochondria | - | ACADVL and HADHA and HADHB | 20195903, 20490924, 17143551
MAR05075: Isomerization (C12:2), Mitochondrial | 3,6-Dodecadienoyl Coenzyme A → 2,6-Dodecadienoyl Coenzyme A | mitochondria | - | ECI1 | 15351645
MAR05072: Fatty Acid Beta Oxidation (C12:2->C10:1), Mitochondrial | CoA + H2O + NAD+ + 2,6-Dodecadienoyl Coenzyme A → 4-cis-decenoyl-CoA + acetyl-CoA + H+ + NADH | mitochondria | - | ECHS1 and HADH and ACAA2 | 20195903, 20490924, 17143551
MAR04003: Acyl Coenzyme A Oxidase | 4-cis-decenoyl-CoA + O2 → 2-trans-4-cis-decadienoyl-CoA + H2O2 | mitochondria | 1.3.3.6 | ACOX1 | 11356164, 7775433 Closed in the default model.
MAR04970: Reduction (C10:2->C10:1), Mitochondrial | 2-trans-4-cis-decadienoyl-CoA + H+ + NADPH → NADP+ + trans-3-decenoyl-CoA | mitochondria | - | DECR1 | 7818482
MAR00922: Beta Oxidation Fatty Acid | (8Z,11Z,14Z,17Z)-eicosatetraenoyl-CoA + CoA + FAD + H2O + NAD+ → (6Z,9Z,12Z,15Z)-octadecatetraenoyl-CoA + acetyl-CoA + FADH2 + H+ + NADH | mitochondria | 4.2.1.74 | ACADM or ACADS | -
MAR00818: Beta Oxidation of Fatty Acid | (6Z,9Z,12Z,15Z)-octadecatetraenoyl-CoA + 5 CoA + FAD + 5 H2O + 5 NAD+ → 5 acetyl-CoA + FADH2 + 5 H+ + 5 NADH + octanoyl-CoA | mitochondria | 4.2.1.74 | ACADM or ACADS | -
MAR05365: Fatty Acid Beta Oxidation (C18:4->C16:4), Mitochondrial | (6Z,9Z,12Z,15Z)-octadecatetraenoyl-CoA + CoA + FAD + H2O + NAD+ → acetyl-CoA + FADH2 + H+ + NADH + 4,7,10,13-Hexadecatetraenoyl Coenzyme A | mitochondria | - | ACADVL and HADHA and HADHB | 20195903, 20490924, 17143551
MAR05298: Fatty Acid Beta Oxidation (C16:4->C16:5), Mitochondrial | FAD + 4,7,10,13-Hexadecatetraenoyl Coenzyme A → FADH2 + 2,4,7,10,13-Hexadecapentaenoyl Coenzyme A | mitochondria | - | ACADVL | 17374501
MAR05312: Fatty Acid Beta Oxidation (C16:5->C16:4), Mitochondrial | H+ + NADPH + 2,4,7,10,13-Hexadecapentaenoyl Coenzyme A → NADP+ + 3,7,10,13-Hexadecatetraenoyl Coenzyme A | mitochondria | - | DECR1 | 7818482
MAR05306: Isomerization (C16:4), Mitochondrial | 3,7,10,13-Hexadecatetraenoyl Coenzyme A → 2,7,10,13-Hexadecatetraenoyl Coenzyme A | mitochondria | - | ECI1 | 15351645
MAR05242: Fatty Acid Beta Oxidation (C16:4->C14:3), Mitochondrial | CoA + H2O + NAD+ + 2,7,10,13-Hexadecatetraenoyl Coenzyme A → acetyl-CoA + H+ + NADH + 5,8,11-Tetradecatrienoyl Coenzyme A | mitochondria | - | HADHA and HADHB | 20195903, 20490924, 17143551
MAR00930: Beta Oxidation of Long Chain Fatty Acid | (7Z,10Z,13Z,16Z)-docosatetraenoyl-CoA + CoA + FAD + H2O + NAD+ → acetyl-CoA + arachidonyl-CoA + FADH2 + H+ + NADH | mitochondria | 4.2.1.74 | ACADM or ACADS | -
MAR00916: Beta Oxidation of Long Chain Fatty Acid | arachidonyl-CoA + 9 CoA + 5 FAD + 9 H2O + 9 NAD+ → 10 acetyl-CoA + 5 FADH2 + 9 H+ + 9 NADH | mitochondria | 1.3.99.3 | ACADM or ACADS | 2565344, 3035565
MAR00965: Beta Oxidation of Long Chain Fatty Acid | (4Z,7Z,10Z,13Z,16Z)-docosapentaenoyl-CoA + CoA + H2O + NAD+ + O2 → (5Z,8Z,11Z,14Z,17Z)-eicosapentaenoyl-CoA + acetyl-CoA + H+ + H2O2 + NADH | mitochondria | 4.2.1.74 | ACADM or ACADS | -
MAR00923: Beta Oxidation of Fatty Acid | (5Z,8Z,11Z,14Z,17Z)-eicosapentaenoyl-CoA + CoA + H2O + NAD+ → (6Z,9Z,12Z,15Z)-octadecatetraenoyl-CoA + acetyl-CoA + H+ + NADH | mitochondria | 4.2.1.74 | ACADM or ACADS | -
MAR00970: Beta Oxidation of Long Chain Fatty Acid | (4Z,7Z,10Z,13Z,16Z,19Z)-docosahexaenoyl-CoA + CoA + H2O + NAD+ → (5Z,8Z,11Z,14Z,17Z)-eicosapentaenoyl-CoA + acetyl-CoA + H+ + NADH | mitochondria | 4.2.1.74 | ACADM or ACADS | 2565344, 3035565
MAR00975: Beta Oxidation of Long Chain Fatty Acid | (15Z)-tetracosenoyl-CoA + 3 CoA + 3 H2O + 3 NAD+ + 3 O2 → 3 acetyl-CoA + 3 H+ + 3 H2O2 + 3 NADH + oleoyl-CoA | peroxisome | 4.2.1.74 | (ACAA1 and HSD17B4 and ACOX1) or (ACAA1 and EHHADH and ACOX1) | -
MAR03483: Acetyl Coenzyme A C-Acyltransferase | 3-oxo-all-cis-6,9,12,15,18-tetracosapentaenoyl-CoA + CoA + 2 H+ ⇌ acetyl-CoA + (7Z,10Z,13Z,16Z)-docosatetraenoyl-CoA | peroxisome | 2.3.1.16 | ACAA1 | 11734209
MAR00952: Beta Oxidation of Long Chain Fatty Acid | CoA + H2O + NAD+ + O2 + (7Z,10Z,13Z,16Z)-docosatetraenoyl-CoA → acetyl-CoA + arachidonyl-CoA + H+ + H2O2 + NADH | peroxisome | 4.2.1.74 | (ACAA1 and HSD17B4 and ACOX1) or (ACAA1 and EHHADH and ACOX1) | -
MAR02123: Palmitoyl Coenzyme A:L-Carnitine O-Palmitoyltransferase | arachidonyl-CoA + L-carnitine → CoA + arachidonyl-carnitine | peroxisome | 2.3.1.21 | CPT1A and CPT2 | 1735445, 1988962, 2355017, 6361812, 7892212 Closed in the default model.
MAR00977: Beta Oxidation of Long Chain Fatty Acid | (9Z,12Z,15Z,18Z)-tetracosatetraenoyl-CoA + CoA + H2O + NAD+ + O2 → acetyl-CoA + H+ + H2O2 + NADH + (7Z,10Z,13Z,16Z)-docosatetraenoyl-CoA | peroxisome | 4.2.1.74 | (ACAA1 and HSD17B4 and ACOX1) or (ACAA1 and EHHADH and ACOX1) | -
MAR00978: Beta Oxidation of Long Chain Fatty Acid | (9Z,12Z,15Z,18Z,21Z)-tetracosapentaenoyl-CoA + CoA + H2O + NAD+ + O2 → acetyl-CoA + H+ + H2O2 + NADH + (7Z,10Z,13Z,16Z,19Z)-docosapentaenoyl-CoA | peroxisome | 4.2.1.74 | (ACAA1 and HSD17B4 and ACOX1) or (ACAA1 and EHHADH and ACOX1) | -
MAR00982: Beta Oxidation of Long Chain Fatty Acid | (6Z,9Z,12Z,15Z,18Z)-tetracosapentaenoyl-CoA + CoA + H2O + NAD+ + O2 → (4Z,7Z,10Z,13Z,16Z)-docosapentaenoyl-CoA + acetyl-CoA + H+ + H2O2 + NADH | peroxisome | 4.2.1.74 | (ACAA1 and HSD17B4 and ACOX1) or (ACAA1 and EHHADH and ACOX1) | -
MAR00968: Beta Oxidation of Long Chain Fatty Acid | (4Z,7Z,10Z,13Z,16Z)-docosapentaenoyl-CoA + CoA + H2O + NAD+ + O2 → acetyl-CoA + H+ + H2O2 + NADH + (5Z,8Z,11Z,14Z,17Z)-eicosapentaenoyl-CoA | peroxisome | 4.2.1.74 | (ACAA1 and HSD17B4 and ACOX1) or (ACAA1 and EHHADH and ACOX1) | -
MAR00927: Beta Oxidation of Long Chain Fatty Acid | CoA + H2O + NAD+ + (5Z,8Z,11Z,14Z,17Z)-eicosapentaenoyl-CoA → acetyl-CoA + H+ + NADH + (6Z,9Z,12Z,15Z)-octadecatetraenoyl-CoA | peroxisome | 4.2.1.74 | (ACAA1 and EHHADH and ACOX1) or (ACAA1 and HSD17B4 and ACOX1) | -
MAR00833: Beta Oxidation of Long Chain Fatty Acid | 5 CoA + 5 H2O + 5 NAD+ + O2 + (6Z,9Z,12Z,15Z)-octadecatetraenoyl-CoA → 5 acetyl-CoA + 5 H+ + H2O2 + 5 NADH + octanoyl-CoA | peroxisome | 4.2.1.74 | (ACAA1 and HSD17B4 and ACOX1) or (ACAA1 and EHHADH and ACOX1) | -
MAR06344: Fatty Acid Beta Oxidation (C8->C6), Peroxisomal | CoA + H2O + NAD+ + O2 + octanoyl-CoA → acetyl-CoA + H+ + H2O2 + hexanoyl-CoA + NADH | peroxisome | - | ACAA1 and EHHADH and HSD17B4 and ACOX1 | 11411544
MAR06284: Fatty Acid Beta Oxidation (C6->C4), Peroxisomal | CoA + H2O + hexanoyl-CoA + NAD+ + O2 → acetyl-CoA + butyryl-CoA + H+ + H2O2 + NADH | peroxisome | - | ACAA1 and EHHADH and HSD17B4 and ACOX1 | 11356164
MAR10377: Acylcoa Hydrolase, Peroxisome | H2O + hexanoyl-CoA → CoA + H+ + Hexanoate (N-C6:0) | peroxisome | - | - | - Closed in the default model.
MAR05366: Fatty Acid Beta Oxidation (C18:4->C16:4), Peroxisomal | CoA + H2O + NAD+ + O2 + (6Z,9Z,12Z,15Z)-octadecatetraenoyl-CoA → acetyl-CoA + H+ + H2O2 + NADH + 4,7,10,13-Hexadecatetraenoyl Coenzyme A | peroxisome | - | ACAA1 and EHHADH and HSD17B4 and ACOX1 | 20558530
MAR05300: Fatty Acid Beta Oxidation (C16:4->C16:5), Peroxisomal | O2 + 4,7,10,13-Hexadecatetraenoyl Coenzyme A → H2O2 + 2,4,7,10,13-Hexadecapentaenoyl Coenzyme A | peroxisome | - | ACOX1 | 18536048, 17458872
MAR05321: Fatty Acid Beta Oxidation (C16:5->C16:4), Peroxisomal | H+ + NADPH + 2,4,7,10,13-Hexadecapentaenoyl Coenzyme A → NADP+ + 3,7,10,13-Hexadecatetraenoyl Coenzyme A | peroxisome | - | DECR2 | 11514237
MAR05309: Isomerization (C16:4), Peroxisomal | 3,7,10,13-Hexadecatetraenoyl Coenzyme A → 2,7,10,13-Hexadecatetraenoyl Coenzyme A | peroxisome | - | EHHADH or ECI2 | 1495956, 2303409, 10419495, 3582650
MAR05256: Fatty Acid Beta Oxidation (C16:4->C14:3), Peroxisomal | CoA + H2O + NAD+ + 2,7,10,13-Hexadecatetraenoyl Coenzyme A → acetyl-CoA + H+ + NADH + 5,8,11-Tetradecatrienoyl Coenzyme A | peroxisome | - | ACAA1 and EHHADH and HSD17B4 | 7876265, 20558530
MAR05178: Fatty Acid Beta Oxidation (C14:3->C12:3), Peroxisomal | CoA + H2O + NAD+ + O2 + 5,8,11-Tetradecatrienoyl Coenzyme A → acetyl-CoA + H+ + H2O2 + NADH + 3,6,9-Dodecatrienoyl Coenzyme A | peroxisome | - | ACAA1 and EHHADH and HSD17B4 and ACOX1 | 20558530
MAR05093: Isomerization (C12:3), Peroxisomal | 3,6,9-Dodecatrienoyl Coenzyme A → 2,6,9-Dodecatrienoyl Coenzyme A | peroxisome | - | EHHADH or ECI2 | 1495956, 2303409, 10419495, 3582650
MAR05086: Fatty Acid Beta Oxidation (C12:3->C10:2), Peroxisomal | CoA + H2O + NAD+ + 2,6,9-Dodecatrienoyl Coenzyme A → acetyl-CoA + H+ + NADH + 4,7-Decadienoyl Coenzyme A | peroxisome | - | ACAA1 and EHHADH and HSD17B4 | 20558530, 20064629
MAR04981: Fatty Acid Beta Oxidation (C10:2->C10:3), Peroxisomal | O2 + 4,7-Decadienoyl Coenzyme A → H2O2 + 2,4,7-Decatrienoyl Coenzyme A | peroxisome | - | ACOX1 | 18536048, 17458872
MAR05017: Fatty Acid Beta Oxidation (C10:3->C10:2), Peroxisomal | H+ + NADPH + 2,4,7-Decatrienoyl Coenzyme A → NADP+ + 3,7-Decadienoyl Coenzyme A | peroxisome | - | DECR2 | 11514237
MAR04991: Isomerization (C10:2), Peroxisomal | 3,7-Decadienoyl Coenzyme A → 2,7-Decadienoyl Coenzyme A | peroxisome | - | EHHADH or ECI2 | 1495956, 2303409, 10419495, 3582650
MAR04987: Fatty Acid Beta Oxidation (C10:2->C8:1), Peroxisomal | CoA + H2O + NAD+ + 2,7-Decadienoyl Coenzyme A → acetyl-CoA + H+ + NADH + 5-Octenoyl Coenzyme A | peroxisome | - | ACAA1 and EHHADH and HSD17B4 | 20558530
MAR06322: Fatty Acid Beta Oxidation (C8:1->C6:1), Peroxisomal | CoA + H2O + NAD+ + O2 + 5-Octenoyl Coenzyme A → acetyl-CoA + H+ + H2O2 + NADH + 3-Hexenoyl Coenzyme A | peroxisome | - | ACAA1 and EHHADH and HSD17B4 and ACOX1 | 20558530
MAR06282: Isomerization (C6:1), Peroxisomal | 3-Hexenoyl Coenzyme A → (2E)-hexenoyl-CoA | peroxisome | - | EHHADH or ECI2 | 1495956, 2303409, 10419495, 3582650
MAR06280: Fatty Acid Beta Oxidation (C6:1->C4:0), Peroxisomal | (2E)-hexenoyl-CoA + CoA + H2O + NAD+ → acetyl-CoA + butyryl-CoA + H+ + NADH | peroxisome | - | ACAA1 and EHHADH and HSD17B4 | 20064629
MAR05382: Fatty Acid Beta Oxidation (C22:5->C22:6), Peroxisomal | (4Z,7Z,10Z,13Z,16Z)-docosapentaenoyl-CoA + O2 → H2O2 + 2,4,7,10,13,16-Docosahexenoyl Coenzyme A | peroxisome | - | ACOX1 | 18536048, 17458872
MAR05405: Fatty Acid Beta Oxidation (C22:6->C22:5), Peroxisomal | H+ + NADPH + 2,4,7,10,13,16-Docosahexenoyl Coenzyme A → NADP+ + 3,7,10,13,16-Docosapentenoyl Coenzyme A | peroxisome | - | DECR2 | 11514237
MAR05402: Isomerization (C22:5), Peroxisomal | 3,7,10,13,16-Docosapentenoyl Coenzyme A → 2,7,10,13,16-Docosapentenoyl Coenzyme A | peroxisome | - | EHHADH or ECI2 | 1495956, 2303409, 10419495, 3582650
MAR05379: Fatty Acid Beta Oxidation (C22:5->C20:4), Peroxisomal | CoA + H2O + NAD+ + 2,7,10,13,16-Docosapentenoyl Coenzyme A → acetyl-CoA + H+ + NADH + 5,8,11,14-Eicosatetraenoyl Coenzyme A | peroxisome | - | ACAA1 and EHHADH and HSD17B4 | 20064629
MAR05374: Fatty Acid Beta Oxidation (C20:4->C20:5), Peroxisomal | O2 + 5,8,11,14-Eicosatetraenoyl Coenzyme A → H2O2 + 2,5,8,11,14-Eicosapentaenoyl Coenzyme A | peroxisome | - | ACOX1 | 18536048, 17458872
MAR05375: Fatty Acid Beta Oxidation (C20:5->C18:4), Peroxisomal | CoA + H2O + NAD+ + 2,5,8,11,14-Eicosapentaenoyl Coenzyme A → acetyl-CoA + H+ + NADH + 3,6,9,12-Octadecatetraenoyl Coenzyme A | peroxisome | - | ACAA1 and EHHADH and HSD17B4 | 20064629
MAR05368: Isomerization (C18:4), Peroxisomal | 3,6,9,12-Octadecatetraenoyl Coenzyme A → 2,6,9,12-Octadecatetraenoyl Coenzyme A | peroxisome | - | EHHADH or ECI2 | 1495956, 2303409, 10419495, 3582650
MAR05364: Fatty Acid Beta Oxidation (C18:4->C16:3), Peroxisomal | CoA + H2O + NAD+ + 2,6,9,12-Octadecatetraenoyl Coenzyme A → acetyl-CoA + H+ + NADH + 4,7,10-Hexadecatrienoyl Coenzyme A | peroxisome | - | ACAA1 and EHHADH and HSD17B4 | 20064629
MAR05196: Fatty Acid Beta Oxidation (C16:3->C16:4), Peroxisomal | O2 + 4,7,10-Hexadecatrienoyl Coenzyme A → H2O2 + 2,4,7,10-Hexadecatetraenoyl Coenzyme A | peroxisome | - | ACOX1 | 18536048, 17458872
MAR05293: Fatty Acid Beta Oxidation (C16:4->C16:3), Peroxisomal | H+ + NADPH + 2,4,7,10-Hexadecatetraenoyl Coenzyme A → NADP+ + 3,7,10-Hexadecatrienoyl Coenzyme A | peroxisome | - | DECR2 | 11514237
MAR05235: Isomerization (C16:3), Peroxisomal | 3,7,10-Hexadecatrienoyl Coenzyme A → 2,7,10-Hexadecatrienoyl Coenzyme A | peroxisome | - | EHHADH or ECI2 | 1495956, 2303409, 10419495, 3582650
MAR05193: Fatty Acid Beta Oxidation (C16:3->C14:2), Peroxisomal | CoA + H2O + NAD+ + 2,7,10-Hexadecatrienoyl Coenzyme A → acetyl-CoA + H+ + NADH + 5,8-Tetradecadienoyl Coenzyme A | peroxisome | - | ACAA1 and EHHADH and HSD17B4 | 20558530
MAR05175: Fatty Acid Beta Oxidation (C14:2->C12:2), Peroxisomal | CoA + H2O + NAD+ + O2 + 5,8-Tetradecadienoyl Coenzyme A → acetyl-CoA + H+ + H2O2 + NADH + 3,6-Dodecadienoyl Coenzyme A | peroxisome | - | ACAA1 and EHHADH and HSD17B4 and ACOX1 | 20558530
MAR05081: Isomerization (C12:2), Peroxisomal | 3,6-Dodecadienoyl Coenzyme A → 2,6-Dodecadienoyl Coenzyme A | peroxisome | - | EHHADH or ECI2 | 1495956, 2303409, 10419495, 3582650
MAR06483: Fatty Acid Beta Oxidation (C12:2->C10:1), Peroxisomal | CoA + H2O + NAD+ + 2,6-Dodecadienoyl Coenzyme A → 4-cis-decenoyl-CoA + acetyl-CoA + H+ + NADH | peroxisome | - | ACAA1 and EHHADH and HSD17B4 | 20558530
MAR02818: RE1519X | 4-cis-decenoyl-CoA + FAD → 2-trans-4-cis-decadienoyl-CoA + FADH2 | peroxisome | 1.3.99.13 | ACOX3 or ACOX1 | 10407780, 11356167, 8973539 Closed in the default model.
MAR04974: Fatty Acid Beta Oxidation (C10:2->C10:1), Peroxisomal | 2-trans-4-cis-decadienoyl-CoA + H+ + NADPH → NADP+ + trans-3-decenoyl-CoA | peroxisome | - | DECR2 | 11514237 Closed in the default model.
MAR04966: Fatty Acid Beta Oxidation (C10:1->C10:2), Peroxisomal | 4-cis-decenoyl-CoA + O2 → 2-trans-4-cis-decadienoyl-CoA + H2O2 | peroxisome | - | ACOX1 | 18536048, 17458872
MAR01001: Beta Oxidation of Long Chain Fatty Acid | (6Z,9Z,12Z,15Z,18Z,21Z)-tetracosahexaenoyl-CoA + CoA + H2O + NAD+ + O2 → (4Z,7Z,10Z,13Z,16Z,19Z)-docosahexaenoyl-CoA + acetyl-CoA + H+ + H2O2 + NADH | peroxisome | 4.2.1.74 | (ACAA1 and HSD17B4 and ACOX1) or (ACAA1 and EHHADH and ACOX1) | -
MAR00972: Beta Oxidation of Long Chain Fatty Acid | (4Z,7Z,10Z,13Z,16Z,19Z)-docosahexaenoyl-CoA + CoA + H2O + NAD+ → acetyl-CoA + H+ + NADH + (5Z,8Z,11Z,14Z,17Z)-eicosapentaenoyl-CoA | peroxisome | 4.2.1.74 | (ACAA1 and HSD17B4 and ACOX1) or (ACAA1 and EHHADH and ACOX1) | -
MAR01005: Beta Oxidation of Long Chain Fatty Acid | CoA + H2O + hexacosanoyl-CoA + NAD+ + O2 → acetyl-CoA + H+ + H2O2 + NADH + tetracosanoyl-CoA | peroxisome | 4.2.1.74 | (ACAA1 and HSD17B4 and ACOX1) or (ACAA1 and EHHADH and ACOX1) | -
MAR00974: Beta Oxidation of Long Chain Fatty Acid | 2 CoA + 2 H2O + 2 NAD+ + 2 O2 + tetracosanoyl-CoA → 2 acetyl-CoA + eicosanoyl-CoA + 2 H+ + 2 H2O2 + 2 NADH | peroxisome | 4.2.1.74 | (ACAA1 and HSD17B4 and ACOX1) or (ACAA1 and EHHADH and ACOX1) | -
MAR00872: Beta Oxidation of Long Chain Fatty Acid | CoA + eicosanoyl-CoA + H2O + NAD+ + O2 → acetyl-CoA + H+ + H2O2 + NADH + stearoyl-CoA | peroxisome | 4.2.1.74 | (ACAA1 and HSD17B4 and ACOX1) or (ACAA1 and EHHADH and ACOX1) | -
MAR00777: Beta Oxidation of Long Chain Fatty Acid | CoA + H2O + NAD+ + O2 + stearoyl-CoA → acetyl-CoA + H+ + H2O2 + NADH + palmitoyl-CoA | peroxisome | 2.3.1.16 | (ACAA1 and HSD17B4 and ACOX1) or (ACAA1 and EHHADH and ACOX1) | -
MAR00759: Beta Oxidation of Long Chain Fatty Acid | 4 CoA + 4 H2O + 4 NAD+ + 4 O2 + palmitoyl-CoA → 4 acetyl-CoA + 4 H+ + 4 H2O2 + 4 NADH + octanoyl-CoA | peroxisome | 4.2.1.74 | (ACAA1 and HSD17B4 and ACOX1) or (ACAA1 and EHHADH and ACOX1) | -
MAR02121: Palmitoyl Coenzyme A:L-Carnitine O-Palmitoyltransferase | L-carnitine + palmitoyl-CoA → CoA + L-palmitoylcarnitine | peroxisome | 2.3.1.21 | CPT1A and CPT2 | 1735445, 1988962, 2355017, 6361812, 7892212 Closed in the default model.
MAR05327: Fatty Acid Beta Oxidation (C16->C14), Peroxisomal | CoA + H2O + NAD+ + O2 + palmitoyl-CoA → acetyl-CoA + H+ + H2O2 + myristoyl-CoA + NADH | peroxisome | - | ACAA1 and EHHADH and HSD17B4 and ACOX1 | 11411544, 7876265
MAR05180: Fatty Acid Beta Oxidation (C14->C12), Peroxisomal | CoA + H2O + myristoyl-CoA + NAD+ + O2 → acetyl-CoA + H+ + H2O2 + lauroyl-CoA + NADH | peroxisome | - | ACAA1 and EHHADH and HSD17B4 and ACOX1 | 11411544
MAR05097: Fatty Acid Beta Oxidation (C12->C10), Peroxisomal | CoA + H2O + lauroyl-CoA + NAD+ + O2 → acetyl-CoA + decanoyl-CoA + H+ + H2O2 + NADH | peroxisome | - | ACAA1 and EHHADH and HSD17B4 and ACOX1 | 11411544
MAR05025: Fatty Acid Beta Oxidation (C10->C8), Peroxisomal | CoA + decanoyl-CoA + H2O + NAD+ + O2 → acetyl-CoA + H+ + H2O2 + NADH + octanoyl-CoA | peroxisome | - | ACAA1 and EHHADH and HSD17B4 and ACOX1 | 11411544
MAR05431: Fatty Acid Beta Oxidation (C24->C22), Peroxisomal | CoA + H2O + NAD+ + O2 + tetracosanoyl-CoA → acetyl-CoA + docosanoyl-CoA + H+ + H2O2 + NADH | peroxisome | - | ACAA1 and EHHADH and HSD17B4 and ACOX1 | 2117919
MAR05421: Fatty Acid Beta Oxidation (C22->C20), Peroxisomal | CoA + docosanoyl-CoA + H2O + NAD+ + O2 → acetyl-CoA + eicosanoyl-CoA + H+ + H2O2 + NADH | peroxisome | - | ACAA1 and EHHADH and HSD17B4 and ACOX1 | 11124748
MAR01452: Heptadecanoate Transport into the Mitochondria | heptadecanoylcarnitine [cytosol] ⇌ heptadecanoylcarnitine [mitochondria] | several | 1.1.1.88 | SLC25A20 | 14598172
MAR01475: Lecithin-Cholesterol Acyltransferase | cholesterol + PC-LD pool → cholesterol-ester pool + 2-lysolecithin pool | extracellular | 2.3.1.43 | LCAT | 11435418, 11966470 Closed in the default model.
MAR01486: Transport into the Mitochondria (Carnitine) | (6Z,9Z)-octadecadienoylcarnitine [cytosol] ⇌ (6Z,9Z)-octadecadienoylcarnitine [mitochondria] | several | 4.4.1.5 | SLC25A20 | -
MAR01487: Transport into the Mitochondria (Carnitine) | linoleic-carnitine [cytosol] ⇌ linoleic-carnitine [mitochondria] | several | - | SLC25A20 | -
MAR01492: Transport into the Mitochondria (Carnitine) | gamma-linolenoylcarnitine [cytosol] ⇌ gamma-linolenoylcarnitine [mitochondria] | several | - | SLC25A20 | -
MAR01587: Transport into the Cytosol from Peroxisome (Carnitine) | O-propanoylcarnitine [peroxisome] → O-propanoylcarnitine [cytosol] | several | - | - | 7654220 Closed in the default model.
MAR01588: Transport into the Mitochondria from Cytosol (Carnitine) | O-propanoylcarnitine [cytosol] → O-propanoylcarnitine [mitochondria] | several | - | SLC25A20 | 7654220 Closed in the default model.
MAR01671: Pentadecanoate Transport into the Mitochondria | pentadecanoylcarnitine [cytosol] ⇌ pentadecanoylcarnitine [mitochondria] | several | 4.2.1.17 | SLC25A20 | 14598172
MAR01721: Transport into the Mitochondria (Carnitine) | (6Z,9Z,12Z,15Z)-octadecatetraenoylcarnitine [cytosol] ⇌ (6Z,9Z,12Z,15Z)-octadecatetraenoylcarnitine [mitochondria] | several | 2.4.99.7 | SLC25A20 | -
MAR01755: Transport into the Mitochondria (Carnitine) | (9Z,12Z,15Z,18Z,21Z)-tetracosapentaenoylcarnitine [cytosol] ⇌ (9Z,12Z,15Z,18Z,21Z)-tetracosapentaenoylcarnitine [mitochondria] | several | - | SLC25A20 | -
MAR01763: Transport into the Mitochondria (Carnitine) | (6Z,9Z,12Z,15Z,18Z)-tetracosapentaenoylcarnitine [cytosol] ⇌ (6Z,9Z,12Z,15Z,18Z)-tetracosapentaenoylcarnitine [mitochondria] | several | 3.6.1.15 | SLC25A20 | -
MAR01775: Transport into the Mitochondria (Carnitine) | (9Z,12Z,15Z,18Z)-tetracosatetraenoylcarnitine [cytosol] ⇌ (9Z,12Z,15Z,18Z)-tetracosatetraenoylcarnitine [mitochondria] | several | - | SLC25A20 | -
MAR01799: Transport into the Mitochondria (Carnitine) | (5Z,8Z,11Z,14Z,17Z)-eicosapentaenoylcarnitine [cytosol] → (5Z,8Z,11Z,14Z,17Z)-eicosapentaenoylcarnitine [mitochondria] | several | 1.11.1.7 | SLC25A20 | - Closed in the default model.
MAR01814: Transport into the Mitochondria (Carnitine) | tetradecenoylcarnitine(5) [cytosol] ⇌ tetradecenoylcarnitine(5) [mitochondria] | several | 2.7.1.28 | SLC25A20 | -
MAR02122: Palmitoyl Coenzyme A:L-Carnitine O-Palmitoyltransferase | L-carnitine + linoleoyl-CoA → CoA + linoleic-carnitine | peroxisome | 2.3.1.21 | CPT1A and CPT2 | 1735445, 1988962, 2355017, 6361812, 7892212 Closed in the default model.
MAR02310: Long-Chain-Fatty-Acid---Coa Ligase | ATP + CoA + palmitolate → AMP + PPi + (2E)-hexadecenoyl-CoA | endoplasmic reticulum | 6.2.1.3 | ACSL4 or ACSL3 or ACSBG2 or SLC27A2 or ACSL1 or ACSL6 or ACSL5 | 8584017 Closed in the default model.
MAR02312: Long-Chain-Fatty-Acid---Coa Ligase | ATP + CoA + palmitolate → AMP + PPi + (2E)-hexadecenoyl-CoA | cytosol | 6.2.1.3 | ACSL4 or ACSL3 or ACSBG2 or SLC27A2 or ACSL1 or ACSL6 or ACSL5 | 8584017 Closed in the default model.
MAR02313: Long-Chain-Fatty-Acid---Coa Ligase | ATP + CoA + 8 H+ + stearidonic acid → AMP + PPi + stearoyl-CoA | endoplasmic reticulum | 6.2.1.3 | ACSL4 or ACSL3 or ACSBG2 or SLC27A2 or ACSL1 or ACSL6 or ACSL5 | 8584017 Closed in the default model.
MAR02314: Long-Chain-Fatty-Acid---Coa Ligase | ATP + CoA + linolenate → AMP + gamma-linolenoyl-CoA + PPi | endoplasmic reticulum | 6.2.1.3 | ACSL4 or ACSL3 or ACSBG2 or SLC27A2 or ACSL1 or ACSL6 or ACSL5 | 8584017 Closed in the default model.
MAR02381: Long-Chain-Acyl Coenzyme A Dehydrogenase | 3-oxooleoyl-CoA + CoA → acetyl-CoA + palmitoleoyl-CoA | mitochondria | 2.3.1.86 | (HADHB and ACAA2) or (ACAA1 and HADHB) | -
MAR02804: RE1516X | FAD + linoleoyl-CoA ⇌ FADH2 + trans,cis,cis-2,9,12-octadecatrienoyl-CoA | peroxisome | 1.3.99.13 | ACOX3 or ACOX1 | 10407780, 11356167, 8973539
MAR02808: RE1517X | cis,cis-palmito-7,10-dienoyl-CoA + FAD ⇌ FADH2 + trans,cis,cis-2,7,10-hexadecatrienoyl-CoA | peroxisome | 1.3.99.13 | ACOX3 or ACOX1 | 10407780, 11356167, 8973539
MAR02810: RE1518X | cis,cis-myristo-5,8-dienoyl-CoA + FAD → FADH2 + trans-2-cis,cis-5,8-tetradecatrienoyl-CoA | peroxisome | 1.3.99.13 | ACOX3 or ACOX1 | 10407780, 11356167, 8973539 Closed in the default model.
MAR03273: Long-Chain-Fatty-Acid- Coenzyme A Ligase | ATP + CoA + palmitolate → AMP + palmitoleoyl-CoA + PPi | mitochondria | 6.2.1.3 | ACSL4 or ACSL3 or ACSL1 or ACSL6 or ACSL5 | 10479480, 9784915 Closed in the default model.
MAR03276: RE2913X | FAD + palmitoleoyl-CoA → FADH2 + trans,cis-hexadeca-2,9-dienoyl-CoA | peroxisome | 1.3.99.3 | ACOX3 or ACOX1 | 1047780, 11135616, 8973539 Closed in the default model.
MAR03289: RE2914X | (7Z)-tetradecenoyl-CoA + FAD → FADH2 + trans,cis-myristo-2,7-dienoyl-CoA | peroxisome | 1.3.99.3 | ACOX3 or ACOX1 | 1047780, 11135616, 8973539 Closed in the default model.
MAR03371: Acyl Coenzyme A Oxidase | cis,cis-myristo-5,8-dienoyl-CoA + O2 → H2O2 + trans-2-cis,cis-5,8-tetradecatrienoyl-CoA | mitochondria | 1.3.3.6 | ACOX1 | 10407780, 7775433 Closed in the default model.
MAR03374: Dodecenoyl Coenzyme A Isomerase | trans-2-cis,cis-5,8-tetradecatrienoyl-CoA ⇌ (3E,5Z,8Z)-Tetradecatrienoyl Coenzyme A | mitochondria | 5.3.3.8 | EHHADH or ECI1 or ECI2 | 10407780, 7775433
MAR03376: RE3000M | (3E,5Z,8Z)-Tetradecatrienoyl Coenzyme A ⇌ Trans-2-Cis,Cis-4,8-Tetradecatrienoyl Coenzyme A | mitochondria | 2.3.1.16 | ECH1 | 10407780, 7775433
MAR03377: 2,4-Dienoyl Coenzyme A Reductase (NADPH) | H+ + NADPH + Trans-2-Cis,Cis-4,8-Tetradecatrienoyl Coenzyme A ⇌ NADP+ + Trans-3-Cis-8-Tetradecadienoyl Coenzyme A | mitochondria | 1.3.1.34 | DECR1 | 10407780, 7775433
MAR03378: Dodecenoyl Coenzyme A Isomerase | Trans-2-Cis-8-Tetradecadienoyl Coenzyme A ⇌ Trans-3-Cis-8-Tetradecadienoyl Coenzyme A | mitochondria | 5.3.3.8 | EHHADH or ECI1 or ECI2 | 10407780, 7775433
MAR03379: Enoyl Coenzyme A Hydratase | H2O + Trans-2-Cis-8-Tetradecadienoyl Coenzyme A ⇌ (3S)-3-Hydroxy-Cis-8-Tetradecenoyl Coenzyme A | mitochondria | 4.2.1.17 | HADHA or EHHADH or ECHS1 or HADHB | 10407780, 7775433
MAR03380: 3-Hydroxyacyl Coenzyme A Dehydrogenase | NAD+ + (3S)-3-Hydroxy-Cis-8-Tetradecenoyl Coenzyme A ⇌ H+ + NADH + 3-Oxo-Cis-8-Tetradecenoyl Coenzyme A | mitochondria | 1.1.1.35 | HSD17B10 or EHHADH or HSD17B4 or HADH | 10407780, 7775433
MAR03389: Phytanate- Coenzyme A Ligase | ATP + CoA + phytanic acid ⇌ AMP + PPi + 3(S)-Phytanoyl Coenzyme A | peroxisome | 6.2.1.24 | SLC27A2 | 11356164
MAR03384: Phytanoyl Coenzyme A Dioxygenase | AKG + O2 + 3(S)-Phytanoyl Coenzyme A → CO2 + succinate + 3(S)-2-Hydroxyphytanoyl Coenzyme A | peroxisome | 1.14.11.18 | PHYH | 8954107
MAR03385: RE3072X | 3(S)-2-Hydroxyphytanoyl Coenzyme A ⇌ 2(S)-pristanal + formyl-CoA | peroxisome | 1.2.1.3 | HACL1 | 10468558
MAR03386: Long-Chain-Aldehyde Dehydrogenase | 2(S)-pristanal + H2O + NAD+ → 2 H+ + NADH + pristanic acid | peroxisome | 1.2.1.48 | - | 11356164, 9662422 Closed in the default model.
MAR03387: Long-Chain-Fatty-Acid- Coenzyme A Ligase | ATP + CoA + pristanic acid → (2S)-pristanoyl-CoA + AMP + PPi | peroxisome | 6.2.1.3 | ACSL4 or ACSL3 or SLC27A2 or ACSL1 or ACSL6 or ACSL5 | 11060359, 11356164 Closed in the default model.
MAR05183: Fatty Acid Activation (C15), Peroxisomal | ATP + CoA + pristanic acid → AMP + PPi + Pristanoyl Coenzyme A | peroxisome | - | SLC27A2 | 11591435, 10198260
MAR01600: Peroxisomal Lumped Long Chain Fatty Acid Oxidation | 3 CoA + 3 H2O + 3 NAD+ + 2 O2 + Pristanoyl Coenzyme A → acetyl-CoA + 5 H+ + 2 H2O2 + 3 NADH + 2 propanoyl-CoA + 4,8-Dimethylnonanoyl Coenzyme A | peroxisome | 3.1.4.17 | ACAA1 and ACOX3 and EHHADH and HSD17B4 | 11591435, 12814641, 15599942, 1679347, 7487879, 8188243
MAR00139: Carnitine Dimethyl Nonanoyl Transferase, Revsible, Peroxisomal | L-carnitine + 4,8-Dimethylnonanoyl Coenzyme A ⇌ CoA + 4,8-dimethylnonanoylcarnitine | peroxisome | 2.3.1.7 | CROT or CRAT | 15464416, 7829107
MAR01674: Peroxisomal Acyl Coenzyme A Thioesterase | H2O + Pristanoyl Coenzyme A → CoA + H+ + pristanic acid | peroxisome | - | ACOT2 | 10944470 Closed in the default model.
MAR05184: Fatty Acid Beta Oxidation (C15Br->C13Br), Peroxisomal | CoA + H2O + NAD+ + O2 + Pristanoyl Coenzyme A → 4,8,12-trimethyltridecanoyl-CoA + H+ + H2O2 + NADH + propanoyl-CoA | peroxisome | - | ACAA1 and ACOX3 and EHHADH and HSD17B4 | 11591435
MAR05108: Fatty Acid Beta Oxidation (C13Br->C11Br), Peroxisomal | 4,8,12-trimethyltridecanoyl-CoA + CoA + H2O + NAD+ + O2 → acetyl-CoA + H+ + H2O2 + NADH + 2,6,10-Trimethyl Undecanoyl Coenzyme A | peroxisome | - | ACAA1 and ACOX3 and EHHADH and HSD17B4 | 11591435
MAR05028: Fatty Acid Beta Oxidation (C11Br->C9Br), Peroxisomal | CoA + H2O + NAD+ + O2 + 2,6,10-Trimethyl Undecanoyl Coenzyme A → H+ + H2O2 + NADH + propanoyl-CoA + 4,8-Dimethylnonanoyl Coenzyme A | peroxisome | - | ACAA1 and ACOX3 and EHHADH and HSD17B4 | 11591435
MAR03399: RE3110R | (6Z,9Z,12Z,15Z)-octadecatetraenoyl-CoA + H+ + malonyl-CoA → CO2 + CoA + 3-keto-eicosa-8,11,14,17-all-cis-tetraenoyl-CoA | endoplasmic reticulum | 3.3.2.9 | ELOVL5 or ELOVL1 or ELOVL6 or ELOVL2 | 10970790 Closed in the default model.
MAR03401: RE3112R | H+ + NADPH + 3-keto-eicosa-8,11,14,17-all-cis-tetraenoyl-CoA → NADP+ + 3(S)-hydroxy-all-cis-8,11,14,17-eicosatetraenoyl-CoA | endoplasmic reticulum | 3.1.3.59 | ELOVL1 | 10970790 Closed in the default model.
MAR03402: RE3113R | 3(S)-hydroxy-all-cis-8,11,14,17-eicosatetraenoyl-CoA → H2O + eicosa-(2E,8Z,11Z,14Z,17Z)-pentaenoyl-CoA | endoplasmic reticulum | - | ELOVL1 | 10970790 Closed in the default model.
MAR03395: RE3106R | H+ + NADPH + eicosa-(2E,8Z,11Z,14Z,17Z)-pentaenoyl-CoA → (8Z,11Z,14Z,17Z)-eicosatetraenoyl-CoA + NADP+ | endoplasmic reticulum | - | ELOVL1 | 10970790 Closed in the default model.
MAR03500: RE3170R | (8Z,11Z,14Z,17Z)-eicosatetraenoyl-CoA + H+ + malonyl-CoA → CO2 + CoA + 3-oxo-docosa-10,13,16,19-all-cis-tetraenoyl-CoA | endoplasmic reticulum | - | ELOVL5 or ELOVL1 or ELOVL6 or ELOVL2 | 10970790 Closed in the default model.
MAR03502: RE3171R | H+ + NADPH + 3-oxo-docosa-10,13,16,19-all-cis-tetraenoyl-CoA → NADP+ + 3(S)-hydroxy-docosa-10,13,16,19-all-cis-tetraenoyl-CoA | endoplasmic reticulum | 6.2.1.3 | ELOVL1 | 10970790 Closed in the default model.
MAR03504: RE3172R | 3(S)-hydroxy-docosa-10,13,16,19-all-cis-tetraenoyl-CoA → H2O + trans,cis,cis,cis,cis-2,10,13,16,19-docosapentaenoyl-CoA | endoplasmic reticulum | - | ELOVL1 | 10970790 Closed in the default model.
MAR03499: RE3169R | H+ + NADPH + trans,cis,cis,cis,cis-2,10,13,16,19-docosapentaenoyl-CoA → 10,13,16,19-docosatetraenoyl-CoA + NADP+ | endoplasmic reticulum | 1.1.1.35 | ELOVL1 | 10970790 Closed in the default model.
MAR03516: RE3174R | 10,13,16,19-docosatetraenoyl-CoA + H+ + malonyl-CoA → CO2 + CoA + 3-oxo-tetracosa-12,15,18,21-all-cis-tetraenoyl-CoA | endoplasmic reticulum | - | ELOVL5 or ELOVL1 or ELOVL6 or ELOVL2 | 10970790 Closed in the default model.
MAR03518: RE3175R | H+ + NADPH + 3-oxo-tetracosa-12,15,18,21-all-cis-tetraenoyl-CoA → NADP+ + 3(S)-hydroxy-tetracosa-12,15,18,21-all-cis-tetraenoyl-CoA | endoplasmic reticulum | - | ELOVL1 | 10970790 Closed in the default model.
MAR03535: RE3176R | 3(S)-hydroxy-tetracosa-12,15,18,21-all-cis-tetraenoyl-CoA → H2O + trans,cis,cis,cis,cis-2,12,15,18,21-tetracosapentaenoyl-CoA | endoplasmic reticulum | - | ELOVL1 | 10970790 Closed in the default model.
MAR03507: RE3173R | H+ + NADPH + trans,cis,cis,cis,cis-2,12,15,18,21-tetracosapentaenoyl-CoA → 12,15,18,21-tetracosatetraenoyl-CoA + NADP+ | endoplasmic reticulum | - | ELOVL1 | 10970790 Closed in the default model.